One subsystem of PlantCoreMetabolism v1.3.0 (cropsinsilico/tissue-specific-FBA-models), a genome-scale metabolic model of an organism or community that the file does not name: 4 reactions.

1. RXN-7978:NIL, EC 1.14.13.90
   CPD1F-130 + 2 H+ + 2 Reduced_ferredoxins + OXYGEN-MOLECULE -> CPD1F-131 + H2O + 2 Oxidized_ferredoxins  (plastid)

2. RXN-7979:NIL, EC 1.14.13.90
   OXYGEN-MOLECULE + 2 H+ + 2 Reduced_ferredoxins + CPD1F-131 -> 2 Oxidized_ferredoxins + H2O + CPD1F-133  (plastid)

3. RXN-7984:NIL, EC 1.10.99.3
   L-Ascorbate + CPD1F-133 -> H2O + CPD1F-131 + L-DEHYDRO-ASCORBATE  (plastid)

4. RXN-7985:NIL, EC 1.10.99.3
   L-Ascorbate + CPD1F-131 -> H2O + CPD1F-130 + L-DEHYDRO-ASCORBATE  (plastid)

Subsystem: xanthophyllcycle, antheraxanthinandviolaxanthinbiosynthesis